A KEGG organism pathway
Organism: Rickettsia slovaca 13-B (Prokaryotes > Bacteria > Alphaproteobacteria > Rickettsia)
The steps and any description are KEGG's general ones. This genome's genes are matched to them by orthology.

Reaction sequence 1:
Step 1: Pyruvate + Thiamin diphosphate => 2-(alpha-Hydroxyethyl)thiamine diphosphate. Pyruvate + Thiamin diphosphate <=> 2-(alpha-Hydroxyethyl)thiamine diphosphate + CO2 (R00014, EC 1.2.4.1). Catalysed by pyruvate dehydrogenase E1 component subunit alpha: pdhA (Rsl_408); pyruvate dehydrogenase E1 component subunit beta: pdhB (Rsl_410).
Step 2: 2-(alpha-Hydroxyethyl)thiamine diphosphate + Enzyme N6-(lipoyl)lysine <=> [Dihydrolipoyllysine-residue acetyltransferase] S-acetyldihydrolipoyllysine + Thiamin diphosphate (R03270, EC 1.2.4.1). Catalysed by pyruvate dehydrogenase E1 component subunit alpha: pdhA; pyruvate dehydrogenase E1 component subunit beta: pdhB.
Step 3: [Dihydrolipoyllysine-residue acetyltransferase] S-acetyldihydrolipoyllysine => Acetyl-CoA + Enzyme N6-(dihydrolipoyl)lysine. Acetyl-CoA + Enzyme N6-(dihydrolipoyl)lysine <=> CoA + [Dihydrolipoyllysine-residue acetyltransferase] S-acetyldihydrolipoyllysine (R02569, EC 2.3.1.12). Catalysed by pyruvate dehydrogenase E2 component (dihydrolipoyllysine-residue acetyltransferase): pdhC (Rsl_808).
- Alternative to steps 1-3: Pyruvate => Acetyl-CoA. Pyruvate + CoA + NAD+ <=> Acetyl-CoA + CO2 + NADH + H+ (R00209, EC 1.2.1.104). Catalysed by pyruvate dehydrogenase E1 component subunit alpha: pdhA; pyruvate dehydrogenase E1 component subunit beta: pdhB; dihydrolipoyl dehydrogenase: lpdA1 (Rsl_1414), lpdA2 (Rsl_888); pyruvate dehydrogenase E2 component (dihydrolipoyllysine-residue acetyltransferase): pdhC.
Step 4: Enzyme N6-(dihydrolipoyl)lysine <=> Enzyme N6-(lipoyl)lysine. Enzyme N6-(dihydrolipoyl)lysine + NAD+ <=> Enzyme N6-(lipoyl)lysine + NADH + H+ (R07618, EC 1.8.1.4). Catalysed by dihydrolipoyl dehydrogenase: lpdA1, lpdA2.

Reaction sequence 2:
Step 1: Octanoyl-[acp] => [Lipoyl-carrier protein E2]-N6-octanoyl-L-lysine. Octanoyl-[acp] + Lipoyl-carrier protein E2 <=> [Lipoyl-carrier protein E2]-N6-octanoyl-L-lysine + Acyl-carrier protein (R12427, EC 2.3.1.181). Catalysed by lipoyl(octanoyl) transferase: lipB (Rsl_1549).
Step 2: [Lipoyl-carrier protein E2]-N6-octanoyl-L-lysine => Enzyme N6-(dihydrolipoyl)lysine. [Lipoyl-carrier protein E2]-N6-octanoyl-L-lysine + [Fe-S] cluster scaffold protein carrying a [4Fe-4S]2+ cluster + 2 S-Adenosyl-L-methionine + 2 Reduced [2Fe-2S] ferredoxin + 8 H+ <=> Enzyme N6-(dihydrolipoyl)lysine + [Fe-S] cluster scaffold protein + 2 Hydrogen sulfide + 4 Fe2+ + 2 L-Methionine + 2 5'-Deoxyadenosine + 2 Oxidized [2Fe-2S] ferredoxin (R12423, EC 2.8.1.8). Catalysed by lipoyl synthase: lipA (Rsl_1319).
Step 3: From the substrate of step 1: Octanoyl-[acp] => [Glycine cleavage system H]-N6-octanoyl-L-lysine. Octanoyl-[acp] + Glycine cleavage system H <=> [Glycine cleavage system H]-N6-octanoyl-L-lysine + Acyl-carrier protein (R12428, EC 2.3.1.181). Catalysed by lipoyl(octanoyl) transferase: lipB.
Step 4: [Glycine cleavage system H]-N6-octanoyl-L-lysine => Dihydrolipoylprotein. [Glycine cleavage system H]-N6-octanoyl-L-lysine + [Fe-S] cluster scaffold protein carrying a [4Fe-4S]2+ cluster + 2 S-Adenosyl-L-methionine + 2 Reduced [2Fe-2S] ferredoxin + 8 H+ <=> Dihydrolipoylprotein + [Fe-S] cluster scaffold protein + 2 Hydrogen sulfide + 4 Fe2+ + 2 L-Methionine + 2 5'-Deoxyadenosine + 2 Oxidized [2Fe-2S] ferredoxin (R12424, EC 2.8.1.8). Catalysed by lipoyl synthase: lipA.

Further reactions:
- Dihydrolipoylprotein <=> Lipoylprotein. Dihydrolipoylprotein + NAD+ <=> Lipoylprotein + NADH + H+ (R03815, EC 1.8.1.4). Catalysed by dihydrolipoyl dehydrogenase: lpdA1, lpdA2.
- 2-Oxoglutarate + Thiamin diphosphate => 3-Carboxy-1-hydroxypropyl-ThPP. 2-Oxoglutarate + Thiamin diphosphate <=> 3-Carboxy-1-hydroxypropyl-ThPP + CO2 (R00621, EC 1.2.4.2). Catalysed by 2-oxoglutarate dehydrogenase E1 component: sucA (Rsl_272).
- 3-Carboxy-1-hydroxypropyl-ThPP + Enzyme N6-(lipoyl)lysine <=> [Dihydrolipoyllysine-residue succinyltransferase] S-succinyldihydrolipoyllysine + Thiamin diphosphate (R03316, EC 1.2.4.2). Catalysed by 2-oxoglutarate dehydrogenase E1 component: sucA.
- [Dihydrolipoyllysine-residue succinyltransferase] S-glutaryldihydrolipoyllysine => Enzyme N6-(dihydrolipoyl)lysine + Glutaryl-CoA. Glutaryl-CoA + Enzyme N6-(dihydrolipoyl)lysine <=> CoA + [Dihydrolipoyllysine-residue succinyltransferase] S-glutaryldihydrolipoyllysine (R02571, EC 2.3.1.61). Catalysed by 2-oxoglutarate dehydrogenase E2 component (dihydrolipoamide succinyltransferase): sucB (Rsl_271).
- [Dihydrolipoyllysine-residue succinyltransferase] S-succinyldihydrolipoyllysine => Succinyl-CoA + Enzyme N6-(dihydrolipoyl)lysine. Succinyl-CoA + Enzyme N6-(dihydrolipoyl)lysine <=> CoA + [Dihydrolipoyllysine-residue succinyltransferase] S-succinyldihydrolipoyllysine (R02570, EC 2.3.1.61). Catalysed by 2-oxoglutarate dehydrogenase E2 component (dihydrolipoamide succinyltransferase): sucB.

This pathway is Lipoic acid metabolism - Rickettsia slovaca 13-B.
KEGG pathway rsv00785
Class: Metabolism > Metabolism of cofactors and vitamins

Modules complete in this genome:
- Pyruvate oxidation, pyruvate => acetyl-CoA (M00307)
- Lipoic acid biosynthesis, plants and bacteria, octanoyl-ACP => dihydrolipoyl-E2/H (M00881)
